Exchange/demand reactions in Homo sapiens (part 2 of 2)
Subsystem of Generic genome-scale metabolic model of Homo sapiens (WalhoutLab/eFPA), a genome-scale metabolic model of Homo sapiens. It holds 1656 reactions.

Boundary reactions, extracellular, both ways: Isoleucyl-Arginyl-Isoleucine; Isoleucyl-Asparaginyl-Histidine; Isolecyl-Aspartate; Isolecyl-Glutaminyl-Glutamate; Isolecyl-Glycyl-Arginine; Isolecyl-Prolyl-Lysine; Isolecyl-Seryl-Arginine; Isolecyl-Tryptophanyl-Tyrosine; Leucyl-Alanyl-Arginine; Leucyl-Asparaginyl-Aspartate; Leucyl-Aspartyl-Lysine; Leucyl-Leucyl-Tryptophan; Leucyl-Proline; Leucyl-Prolyl-Arginine; Leucyl-Seryl-Tryptophan; Leucyl-Tryptophan; Leucyl-Tryptophanyl-Arginine; Leucyl-Tyrosyl-Tyrosine; Leucyl-Valine; Lysyl-Arginyl-Leucine; Lysyl-Cysteinyl-Histidine; Lysyl-Glutaminyl-Phenylalanine; Lysyl-Glutamyl-Glutamate; Lysyl-Lysyl-Lysine; Lysyl-Phenylalanyl-Isoleucine; Lysyl-Tryptophanyl-Arginine; Lysyl-Tyrosyl-Isoleucine; Lysyl-Valyl-Phenylalanine; Lysyl-Valyl-Tryptophan; Methionyl-Arginyl-Leucine; Methionyl-Asparaginyl-Tyrosine; Methionyl-Glutaminyl-Tyrosine; Methionyl-Glycyl-Arginine; Methionyl-Histidyl-Lysine; Methionyl-Methionyl-Isoleucine; Methionyl-Phenylalanyl-Arginine; Methionyl-Tryptophanyl-Phenylalanine; Phenylalanyl-Asparaginyl-Methionine; Phenylalanyl-Aspartate; Phenylalanyl-Glutaminyl-Phenylalanine; Phenylalanyl-Leucine; Phenylalanyl-Leucyl-Aspartate; Phenylalanyl-Leucyl-Histidine; Phenylalanyl-Lysyl-Alanine; Phenylalanyl-Lysyl-Proline; Phenylalanyl-Phenylalanine; Phenylalanyl-Phenylalaninyl-Asparagine; Phenylalanyl-Phenylalaninyl-Threonine; Phenylalanyl-Prolyl-Arginine; Phenylalanyl-Seryl-Tryptophan; Phenylalanyl-Threonyl-Lysine; Phenylalanyl-Tryptophanyl-Leucine; Phenylalanyl-Tyrosine; Phenylalanyl-Tyrosinyl-Glutamine; Phenylalanyl-Tyrosinyl-Lysine; Prolyl-Arginyl-Aspartate; Prolyl-Arginyl-Cysteine; Prolyl-Asparaginyl-Cysteine; Prolyl-Cysteine; Prolyl-Glutaminyl-Proline; Prolyl-Glutamatsyl-Lysine; Prolyl-Histidine; Prolyl-Histidyl-Tyrosine; Prolyl-Leucyl-Arginine; Prolyl-Lysyl-Proline; Prolyl-Phenylalanine; Prolyl-Prolyl-Arginine; Prolyl-Prolyl-Proline; Prolyl-Tryptophanyl-Lysine; Prolyl-Tryptophanyl-Threonine; Prolyl-Valyl-Glutamine; Seryl-Arginyl-Alanine; Seryl-Arginyl-Tryptophan; Seryl-Cysteinyl-Arginine; Seryl-Glycyl-Glutamate; Seryl-Lysyl-Histidine; Seryl-Phenylalanyl-Lysine; Seryl-Tryptophanyl-Histidine; Threonyl-Arginyl-Tyrosine; Threonyl-Asparaginyl-Tyrosine; Threonyl-Glutaminyl-Glutamate; Threonyl-Glutaminyl-Tyrosine; Threonyl-Histidinyl-Histidine; Threonyl-Isoleucyl-Arginine; Threonyl-Methionyl-Arginine; Threonyl-Phenylalanyl-Arginine; Threonyl-Seryl-Arginine; Threonyl-Threonyl-Arginine; Threonyl-Tyrosyl-Methionine; Tryptophanyl-Alanyl-Proline; Tryptophanyl-Arginyl-Alanine; Tryptophanyl-Aspartyl-Aspartate; Tryptophanyl-Glutaminyl-Glutamine; Tryptophanyl-Glutamyl-Glycine; Tryptophanyl-Glutamyl-Leucine; Tryptophanyl-Glutamyl-Proline; Tryptophanyl-Glutamyl-Tyrosine; Tryptophanyl-Glycyl-Leucine; Tryptophanyl-Glycyl-Phenylalanine; Tryptophanyl-Glycyl-Valine; Tryptophanyl-Histidyl-Methionine; Tryptophanyl-Isoleucyl-Lysine; Tryptophanyl-Isoleucyl-Tryptophan; Tryptophanyl-Leucyl-Valine; Tryptophanyl-Lysine; Tryptophanyl-Methionyl-Arginine; Tryptophanyl-Methionyl-Valine; Tryptophanyl-Phenylalanine; Tryptophanyl-Prolyl-Glycine; Tryptophanyl-Prolyl-Leucine; Tryptophanyl-Prolyl-Valine; Tryptophanyl-Seryl-Tyrosine; Tryptophanyl-Threonyl-Glutamate; Tryptophanyl-Threonyl-Isoleucine; Tryptophanyl-Threonyl-Tyrosine; Tryptophanyl-Tyrosyl-Glutamine; Tryptophanyl-Tyrosyl-Tyrosine; Tryptophanyl-Valyl-Aspartate; Tyrosyl-Alanine; Tyrosyl-Alaninyl-Phenylalanine; Tyrosyl-Arginyl-Glutamate; Tyrosyl-Arginyl-Serine; Tyrosyl-Aspartyl-Arginine; Tyrosyl-Cysteinyl-Glycine; Tyrosyl-Cysteinyl-Threonine; Tyrosyl-Glutamate; Tyrosyl-Leucyl-Arginine; Tyrosyl-Phenylalanyl-Tyrosine; Tyrosyl-Threonine; Tyrosyl-Tryptophanyl-Phenylalanine; Tyrosyl-Tyrosine; Tyrosyl-Valyl-Methionine; Valyl-Arginyl-Glycine; Valyl-Histidyl-Asparagine; Valyl-Leucyl-Phenylalanine; Valyl-Lysyl-Tyrosine; Valyl-Phenylalanyl-Arginine; Valyl-Prolyl-Tryptophan; Valyl-Seryl-Arginine; Valyl-Tryptophanyl-Phenylalanine; Valyl-Tryptophanyl-Valine; Valyl-Valine; Tryptophanyl-Glycyl-Aspartate; SM pool; Hexanoate (N-C6:0); L-Homocystine; core 4; F1alpha; D-Galactosamine; glcnac-alpha-1,4-core 1.
Boundary reactions, extracellular, both ways: Menaquinone-10; Menaquinone-11; Menaquinone-7; Menaquinone-9; de-Fuc form of PA6 (wo peptide linkage); lipoamide; N-acetylgalactosamine; N-acetylneuraminate; creatine-phosphate; cis-aconitate; azelaic acid; phosphatidate-LD-TAG pool; O-methylhippurate; glycogenin G4G4; 3alpha,7alpha-dihydroxy-5beta-cholestanate; 3alpha,7alpha,12alpha-trihydroxy-5beta-cholestanate; 5beta-cholestane-3alpha,7alpha,26-triol; 7alpha-hydroxycholest-4-en-3-one; 7alpha,12alpha-dihydroxycholest-4-en-3-one; 7-Ketolithocholate; 2-oxobutyrate; Glutarate; D-gluconic acid; fumarate; Glycylleucine; Glycyl-Phenylalanine; Glycylproline; malate; PPi; indoleacetate; NH4+; galactitol; D-glucarate; glucuronate; Maltohexaose; putrescine; spermidine; xanthine; 4-hydroxybenzoate; 3,4-dihydroxyphenylacetate; Menaquinone-8; Indole; Methanethiol; phenylpyruvate; tyramine; 2-hydroxyphenylacetate; lanosterol; vanillylmandelate; glyoxalate; 2-methylbutyrylglycine; 3-methylcrotonoylglycine; isovalerylglycine; N-Acetyl-Tyrosine; Succinylacetone; Vanil-Lactate; N-Acetylvanilalanine; 2-Hydroxy-3-Methyl-Valerate; 2-Hydroxy-Isovalerate; 2-Methyl-3-Hydroxy-Butyrate; 2-Methyl-3-Hydroxy-Valerate; 3-Hydroxy-3-Methyl-Glutarate; 3-Methyl-Glutaconate; 3-Methyl-Glutarate; Propionyl-Glycine; Mevalonate-Lactone; Tiglyl Glycine; 3-Hydroxy-Glutarate; Glutaconate; 3-Hydroxyisovaleric Acid; 3-Hydroxy-Adipate; 3-Hydroxy-Sebacic Acid; 3-Hydoxy-Suberic Acid; 5-Hydroxyhexanoic Acid; 7-Hydroxy-Octanoate; Ethylmalonic Acid; Hexanoyl-Glycine; Methyl-Succinate; Suberyl-Glycine; 4-Hydroxy-Butyrate; 2-Hydroxy-Isocaproate; 2-Hydroxy-Glutarate; 7Z,10Z-Hexadecadienoic Acid; (Z,Z,Z)-7,10,13-Hexadecatrienoic Acid; Trans-Delta-2-Heptadecanoic Acid; Trans,Cis,Cis-2,11,14-Eicosatrienoic Acid; 5,8,11,14,17-Eicosapentenoic Acid; isobutyrylglycine; N-acetyl-L-cysteine; 4-coumarate; succinate semialdehyde; 15(R)-HEPE; ecgonine-methyl ester; 12-hydroxy-arachidonate; 18-hydroxy-arachidonate; squalene; 5-guanidino-2-oxopentanoate; 4-androstene-3,17-dione; dehydroepiandrosterone; 16alpha-hydroxydehydroepiandrosterone; 5alpha-androstane-3,17-dione; 5alpha-androstane-3alpha,17beta-diol; estrone; 2-hydroxyestrone; 2-hydroxyestradiol-17beta; 2-methoxyestrone; 2-methoxyestradiol-17beta; 21-hydroxyallopregnanolone; 11-deoxycortisol; 11-deoxycorticosterone; pregnenolone; allopregnanolone; 17alpha-hydroxyprogesterone; 17alpha-hydroxypregnenolone; 5alpha-pregnane-3,20-dione; cholesterol-ester-palm; pregnenolone sulfate; 17alpha-hydroxypregnenolone sulfate; 24-hydroxycholesterol; 26-hydroxycholesterol; 25-hydroxycholesterol; desmosterol; cholesterol-sulfate; 3-iodo-L-tyrosine; 3,5-diiodo-L-tyrosine; 13-cis-retinoate; 9-cis-retinoate; 2,5-dihydroxybenzoate; 3,4-dihydroxymandelate; formyl-N-acetyl-5-methoxykynurenamine; peroxynitrite; (18R)-HEPE; 5(S)-HEPE; 5,15-DiHETE; 15-deoxy-prostaglandin J2; 11-dehydro-thromboxane B2; 4-hydroxy-2-nonenal; homocysteine-thiolactone; gamma-glutamyl-cysteine; N8-acetylspermidine; 5-methoxytryptophol; melatonin; 6-hydroxymelatonin; tryptamine; picolinic acid; N-methylsalsolinol; salsolinol; uroporphyrin I; N-methylhistamine; porphobilinogen; 1,3-diaminopropane.
Boundary reactions, extracellular, both ways: methylamine; propane-1,2-diol; S-adenosylmethioninamine; L-xylulose; D-xylulose; malonic-dialdehyde; sphingosine; hexadecenoylcarnitine(9); imidazole-4-acetate; 5-hydroxytryptophol; 5,10-methylene-THF; protoporphyrin; aminoacetone; quinonoid dihydrobiopterin; sphinganine; selenomethionine; N1-acetylspermidine; calcitriol; pristanic acid; 12,13-hydroxyoctadec-9(z)-enoate; 9,10-hydroxyoctadec-12(Z)-enoate; fructose-1,6-bisphosphate; cocaine; 5-amino-2-oxopentanoic acid; Very Low Density Lipoprotein; Intermediate Density Lipoprotein; Low Density Lipoprotein; High Density Lipoprotein; apoB100; apoC1; apoC2; apoC3; apoE; Dopamine 4-O-Sulphate; Dopamine-4-O-Glucuronide; Dopamine-3-O-Glucuronide; 4-S-Glutathionyl-5,6-Dihydroxyindoline; 5-S-Cysteinyldopamine; 5-S-glutathionyl-dopamine; 6,7-dihydroxy-1,2,3,4-tetrahydroisoquinoline; 1,2-dehydrosalsolinol; GD3; glucosylceramide pool; GM3; CMP-N-acetylneuraminate; GD2; GD1a; 3,4-Dihydroxyphenylethanol; 12-Dehydrocholic acid; 12-Oxodeoxycholic acid; 12oxo-3alpha,7alpha-Dihydroxy-5beta-cholan-24-oic acid; 3-Dehydrochenodeoxychollyc acid; 7oxo-3alpha-hydroxy-5beta-cholan-24-oic acid; 3-Dehydrocholic acid; 3oxo-7alpha,12alpha-Dihydroxy-5beta-cholan-24-oic acid; 3-dehydro-Deoxycholate; 3-dehydro-Lithocholate; 7-Dehydrochenodeoxycholic acid; 7oxo-3alpha-hydroxy-5beta-cholan-24-oic acid; 7-Dehydrocholic acid; 7-Oxodeoxycholic acid; 7oxo-3alpha,12alpha-Dihydroxy-5beta-cholan-24-oic acid; Cholic acid-24glucuronide, CA-24G; Cholic acid 3-sulfate; Chenodeoxycholic acid-24glucuronide, CDCA-24G; Chenodeoxycholic acid-3glucuronide, CDCA-3G; Coprostanol; Deoxycholic acid-24glucuronide, CDA-24G; Deoxycholic acid-3glucuronide, CDA-3G; Deoxycholic acid 3-sulfate; Glycocholic acid 3-sulfate; Glycochenodeoxycholic acid 3-sulfate; Glycodeoxycholic acid 3-sulfate; Glycoursodeoxycholic acid 3-sulfate; Hyocholic acid-24glucuronide, HCA-24G; Hyocholic acid-6glucuronide, HCA-6G; Hyodeoxycholic acid-24glucuronide, HDCA-24G; Hyodeoxycholic acid-6glucuronide, HDCA-6G; Hyocholic acid; gamma-Muricholate; Isochenodeoxycholic acid; 3beta,7alpha-Dihydroxy-5beta-cholanic acid; Isochenodeoxycholic acid; 3beta,7alpha,12alpha-Trihydroxy-5beta-cholanic acid; Lithocholic acid-24glucuronide, CDCA-24G; Lithocholic acid-3glucuronide, CDCA-3G; Lithocholic acid 3-sulfate; Taurocholic acid 3-sulfate; Taurochenodeoxycholic acid 3-sulfate; Taurodeoxycholic acid 3-sulfate; Taurohyocholic acid; N-(3alpha,6alpha,7alpha-Trihydroxy-5beta-cholan-24-oyl)taurine; Tauroursodeoxycholic acid 3-sulfate; Ursocholic acid; 3alpha,7beta,12alpha-Trihydroxy-5beta-cholan-24-oic acid; 3alpha,7beta,12alpha-Trihydroxy-5beta-cholanic acid; 7beta-Hydroxyisocholic acid; 7-Epicholic acid; Ursodeoxycholic acid 3-sulfate; 12-HT or M-VI, 12-hydroxy tacrolimus; 13,31-O-Didesmethyl-tacrolimus; 13-O-desmethyl tacrolimus, 13-DMT or M-I; 1,4-Dihydroxy-midazolam; 13,15-O-didesmethyl tacrolimus; 15,31-O-Didesmethyl-tacrolimus; 15-DMT or M-III, 15-O-desmethyl tacrolimus; 1-hydroxy S-ibuprofen; 1-hydroxy S-ibuprofen-glucuronide; 1'-OH-midazolam-glucuronide; 1'-OH-midazolam; 2-hydroxy-atorvastatin-acid / ortho-hydroxy-atorvastatin acid; 2-hydroxy-atorvastatin-acyl-glucuronide; 2-hydroxy-atorvastatin-lactone / ortho-hydroxy-atorvastatin lactone; 2-hydroxy-atorvastatin-lactone-glucuronide; 2-hydroxy-R-ibuprofen; 2-hydroxy-S-ibuprofen; 2-hydroxy S-ibuprofen-glucuronide; 31-DMT or M-II, 31-O-desmethyl tacrolimus; 3'-alpha,5'beta-dihydroxy-pravastatin / 3'-alpha5'beta6'beta-trihydroxy pravastatin; 3',5'-dihydrodiol-simvastatin-lactone form; 3-hydroxy R-ibuprofen; 3-hydroxy S-ibuprofen; 3-hydroxy S-ibuprofen-glucuronide; 3''-hydroxy-lovastatin acid form; 3'-S-hydroxy-pravastatin; 3'-S-hydroxy-pravastatin-tetranor; 3'-hydroxy-simvastatin-acid form; 3-alpha-iso-pravastatin; 3-hydroxy-acetaminophen; 4-beta-OH-gliclazide; 4-hydroxy-atorvastatin-acid / para-hydroxy-atorvastatin acid; 4-hydroxy-atorvastatin-lactone / para-hydroxy-atorvastatin lactone; 4-OH-midazolam-glucuronide; 4-OH-midazolam; 3-keto-5,6,-dihydroxy-pravastatin; 5,6-epoxy-3-alpha-iso-pravastatin; 5-hydroxy-fluvastatin; 5-hydroxy-fluvastatin-glucuronide; 6-alpha-OH-gliclazide; 6-beta-OH-gliclazide; 6-beta-OH-gliclazide-glucuronide; 6'-beta-carboxy-simvastatin-acid form; 6-epipravastatin; 6'-beta-hydroxy-lovastatin lactone form; 6'-beta-hydroxy-methyl-simvastatin-acid form; 6'-beta-hydroxy simvastatin acid; 6'-exomethylene-lovastatin-acid form; 6'-exomethylene-lovastatin lactone form; 6-hydroxy-fluvastatin; 6-hydroxy-fluvastatin-glucuronide; 7-alpha-OH-gliclazide; 7-beta-OH-gliclazide; 7-beta-OH-gliclazide-glucuronide; 7-hydroxy-3-alpha-iso-pravastatin; acetaminophen/paracetamol; Acetaminophen glucuronide; acetaminophen-glutathione-conjugate; allopurinol; AM19 (cyclosporine); AM1A4N (cyclosporine); AM1Ac (cyclosporine); AM1A (cyclosporine); AM1AL (cyclosporine); AM1c4N9 (cyclosporine); AM1c9 (cyclosporine).
Boundary reactions, extracellular, both ways: AM1c (cyclosporine); AM1c-glucuronide (cyclosporine); AM1 (cyclosporine); AM4N9 (cyclosporine); AM4N (cyclosporine); AM9 (cyclosporine); atorvastatin-acid; atorvastatin-lactone; R-carboxy ibuprofen; S-carboxy ibuprofen; S-carboxy ibuprofen glucuronide; carboxy-gliclazide; cerivastatin; cerivastatin-M1; cerivastatin-M23; cerivastatin-M24; cyclosporine; cyclosporine-sulphate; cysteine-conjugate-acetaminophen; deoxy-fluvastatin-dinor; N-desisopropyl-fluvastatin; dehydro-gliclazide; desacyl dehydro-pravastatin; 31-O-Desmethyl,19-Hydroxy,37, 39-Epoxy-tacrolimus; fluvastatin; des-isopropyl-dihydro-fluvastatin-tetranor; des-isopropyl-dihydro-fluvastatin-tetranor-glucuronide; glucuronide-conjugate of 3-methoxy-acetaminophen; Gliclazide; glucuronide-thiomethyl-acetaminophen conjugate; ibuprofen-R; ibuprofen-S; ibuprofen acyl glucuronide; 3'-hydroxy-iso-delta-4',5'-hydroxy acid form of lovastatin; Losartan-E3174/ losartan-M6; Losartan; Losartan-N1-glucuronide; Losartan-M1; Losartan-M2; Losartan-M4 (glucuronide derivative); Losartan-M5; Losartan-N2-glucuronide / Losartan-M7; lovastatin lactone form; Midazolam; Midazolam-glucuronide; acetaminophen-mercapturate-conjugate/N-acetyl-cysteine-acetaminophen; Methyl-hydroxy-gliclazide; N-desmethyl-rosuvastatin; Nifedipine; acid metabolite of nifedipine; lactone form of nifedipine; Nitropyridine metabolite of nifedipine; hydroxy metabolite of nifedipine; oxypurinol; oxypurinol-1-riboside; oxypurinol-7-riboside; des-isoproylpropionic-acid-fluvastatin; pitavastatin; pitavastatin-lactone; pitavastatin-M3; pravastatin; pravastatin glucuronide; rosuvastatin; rosuvastatin-5S-lactone; sulphate-conjugate-3-methoxy-acetaminophen; simvastatin lactone form; simvastatin dihydroxy acid form; sulphate-conjugate of thiomethyl-acetaminophen; sulphate-conjugate-acetaminophen; Tacrolimus; taurine conjugate of S-ibuprofen; threo-isomer of fluvastain; trans-lactone-fluvastatin; Torasemide; Torasemide-M1; Torasemide-M3; Torasemide-M5; triol metabolite of pravastatin; thiomethyl-sulphoxide-acetaminophen-glucuronide; thiomethyl-sulphoxide-acetaminophen-sulphate; 1-alpha,25-dihydroxyvitamin D2; 2-arachidonoylglycerol; TAG-chylomicron pool; 1,2-diacylglycerol-chylomicron pool; fatty acid-chylomicron pool; 1-acylglycerol-chylomicron pool; 1,2-diacylglycerol-VLDL pool; fatty acid-VLDL pool; 1-acylglycerol-VLDL pool; fatty acid-uptake pool; (10Z)-heptadecenoic acid; (11Z,14Z)-eicosadienoic acid; (11Z,14Z,17Z)-eicosatrienoic acid; (13Z)-eicosenoic acid; (13Z)-octadecenoic acid; (13Z,16Z)-docosadienoic acid; (7Z)-octadecenoic acid; (7Z)-tetradecenoic acid; 10,13,16,19-docosatetraenoic acid; 10,13,16-docosatriynoic acid; 12,15,18,21-tetracosatetraenoic acid; 13,16,19-docosatrienoic acid; 7-palmitoleic acid; 8,11-eicosadienoic acid; 9-eicosenoic acid; 9-heptadecylenic acid; cis-cetoleic acid; henicosanoic acid; mead acid; nonadecylic acid; physeteric acid; tricosanoic acid; tridecylic acid; ximenic acid; activation-ppara; bile-PC pool; carbonate; maltoheptaose; maltohexaose; maltopentaose; maltotetraose; retinyl palmitate; Li+; guanidine; metformin; quinidine; Mg2+; Cu2+; cimetidine; biomass; 20-hydroxy-arachidonate; chenodiol; LacCer pool; Chylomicron Lipoprotein; steroids; xenobiotics; arachidonate derivatives; others; 1,2-diacylglycerol-LD-PC pool; N-formyl-L-glutamate; alpha-muricholic acid; beta-muricholic acid; dehydrocholic acid; tauro-alpha-muricholic acid; omega-muricholic acid; taurohyocholic acid; glycohyocholic acid; glycohyodeoxycholic acid; glycodehydrocholic acid; hyocholic acid.
Boundary reactions, extracellular, both ways: tauro-omega-muricholic acid; tauro-beta-muricholic acid; murideoxycholic acid; taurodehydrocholic acid; tauro-hyodeoxycholic acid.